One subsystem of AGORA2 Bdellovibrio bacteriovorus SSB218315, a genome-scale metabolic model of Bdellovibrio bacteriovorus SSB218315, version 2.01: 6 reactions and 7 genes.

reaction | equation | compartment | EC | gene rule | PMID
Hydroxymethylglutaryl-CoA lyase | Hydroxymethylglutaryl-CoA -> Acetoacetate + Acetyl-CoA | cytosol | 4.1.3.4 | B9G79_RS01640 | -
acetoacetyl-CoA reductase reversible | Acetoacetyl-CoA + proton + Nicotinamide adenine dinucleotide phosphate - reduced -> (S)-3-hydroxybutanoyl-CoA(4-) + Nicotinamide adenine dinucleotide phosphate | cytosol | - | B9G79_RS09815 | -
(S)-3-Hydroxybutanoyl-coa[c] 3-epimerase | (S)-3-hydroxybutanoyl-CoA(4-) <-> (R)-3-hydroxybutanoyl-CoA(4-) | cytosol | 5.1.2.3 | B9G79_RS09875 | -
succinate-semialdehyde dehydrogenase (NAD), reversible | Water + Nicotinamide adenine dinucleotide + Succinic semialdehyde <-> 2 proton + Nicotinamide adenine dinucleotide - reduced + Succinate | cytosol | 1.2.1.16, 1.2.1.24 | B9G79_RS09450 | -
acyl-CoA dehydrogenase (butanoyl-CoA) | crotonoyl-CoA(4-) + proton + Nicotinamide adenine dinucleotide - reduced <-> Butanoyl-CoA + Nicotinamide adenine dinucleotide | cytosol | 1.3.8.1 | B9G79_RS08260 or B9G79_RS09220 | -
acyl-CoA dehydrogenase (butanoyl-CoA) | Butanoyl-CoA + Flavin adenine dinucleotide oxidized -> crotonoyl-CoA(4-) + Flavin adenine dinucleotide reduced | cytosol | - | B9G79_RS12750 | -

Genes: B9G79_RS09875, B9G79_RS08260, B9G79_RS09220, B9G79_RS12750, B9G79_RS01640, B9G79_RS09815, B9G79_RS09450

Subsystem: Butanoate metabolism